De Novo Triacylglycerol Biosynthesis TG(22:0/16:0/a-25:0) (SMP0036108, PW037010)

Organism: Homo sapiens
Category: Metabolite Pathway / Metabolic

Summary:
A triglyceride (TG, triacylglycerol, TAG, or triacylglyceride) is an ester derived from glycerol and three fatty acids. Triglycerides are the main constituents of body fat in humans and other animals, as well as vegetable fat. They are also present in the blood to enable the bidirectional transference of adipose fat and blood glucose from the liver, and are a major component of human skin oils. (Wikipedia) De novo biosynthesis of triglycerides is also known as the phosphatidic acid pathway, and it is mainly associated with the liver and adipose tissue. All membrane-localized enzymes are coloured dark green in the image. First, dihydroxyacetone phosphate (or glycerone phosphate) from glycolysis is used by the cytosolic enzyme glycerol-3-phosphate dehydrogenase [NAD(+)] to synthesize sn-glycerol 3-phosphate. Second, the mitochondrial outer membrane enzyme glycerol-3-phosphate acyltransferase esterifies an acyl-group to the sn-1 position of sn-glycerol 3-phosphate to form 1-acyl-sn-glycerol 3-phosphate (lysophosphatidic acid or LPA). The next three steps are localized to the endoplasmic reticulum membrane. The enzyme 1-acyl-sn-glycerol-3-phosphate acyltransferase converts LPA into phosphatidic acid (1,2-diacyl-sn-glycerol 3-phosphate) by esterifying an acyl-group to the sn-2 position of the glycerol backbone. Next, magnesium-dependent phosphatidate phosphatase catalyzes the conversion of phosphatidic acid into diacylglycerol. Last, the enzyme diacylglycerol O-acyltransferase synthesizes triacylglycerol from diacylglycerol and a fatty acyl-CoA.

Reactions:
1. NADH + Dihydroxyacetone phosphate + Hydrogen Ion => NAD + Glycerol 3-phosphate; catalysed by Glycerol-3-phosphate dehydrogenase [NAD(+)], cytoplasmic (GPD1)
2. Docosanoyl-CoA + Glycerol 3-phosphate => Coenzyme A + LPA(22:0/0:0); catalysed by Glycerol-3-phosphate acyltransferase 1, mitochondrial (GPAM)
3. Palmityl-CoA + LPA(22:0/0:0) => Coenzyme A + PA(22:0/16:0); catalysed by 1-acyl-sn-glycerol-3-phosphate acyltransferase alpha (AGPAT1)
4. Water + PA(22:0/16:0) => DG(22:0/16:0/0:0) + Phosphate; catalysed by Phosphatidate phosphatase LPIN1 (LPIN1)
5. DG(22:0/16:0/0:0) + Anteisopentacosanoyl-CoA => Coenzyme A + TG(22:0/16:0/a-25:0); catalysed by Diacylglycerol O-acyltransferase 1 (DGAT1)

Linked pathways:
Glycolysis via Dihydroxyacetone phosphate

Proteins:
Glycerol-3-phosphate acyltransferase 1, mitochondrial (GPAM, Q9HCL2); Glycerol-3-phosphate dehydrogenase [NAD(+)], cytoplasmic (GPD1, P21695); 1-acyl-sn-glycerol-3-phosphate acyltransferase alpha (AGPAT1, Q99943); Diacylglycerol O-acyltransferase 1 (DGAT1, O75907); Phosphatidate phosphatase LPIN1 (LPIN1, Q14693)

Metabolites:
Anteisopentacosanoyl-CoA; Coenzyme A; DG(22:0/16:0/0:0); Dihydroxyacetone phosphate; Docosanoyl-CoA; Glycerol 3-phosphate; Hydrogen Ion; LPA(22:0/0:0); NAD; NADH; PA(22:0/16:0); Palmityl-CoA; Phosphate; TG(22:0/16:0/a-25:0); Water

References:
PMID 18238778, PMID 21873652, PMID 16214399, PMID 8944226, PMID 24549054, PMID 7772607, PMID 14702039, PMID 17974005